Metabolic pathways - Sphingobium sp. CAP-1 (part 1 of 5)
KEGG pathway spca01100
Organism: Sphingobium sp. CAP-1 (Prokaryotes > Bacteria > Alphaproteobacteria > Sphingobium)
Genes are placed on KEGG's reference pathway by orthology. The organism may not use every step.
Only part of this genome's gene assignments is listed here.
Class: Pathway map

[Fatty acid biosynthesis, elongation (module M00083, complete in this genome)]
1. Acetyl-[acyl-carrier protein] + Malonyl-[acyl-carrier protein] <=> Acetoacetyl-[acp]. Acetyl-[acyl-carrier protein] + Malonyl-[acyl-carrier protein] <=> Acetoacetyl-[acp] + CO2 + Acyl-carrier protein (R04355, EC 2.3.1.179). Catalysed by 3-oxoacyl-[acyl-carrier-protein] synthase II: fabF (GL174_06160).
2. Acetoacetyl-[acp] <=> (3R)-3-Hydroxybutanoyl-[acyl-carrier protein]. (3R)-3-Hydroxybutanoyl-[acyl-carrier protein] + NADP+ <=> Acetoacetyl-[acp] + NADPH + H+ (R04533, EC 1.1.1.100). Catalysed by 3-oxoacyl-[acyl-carrier protein] reductase: GL174_19625.
3. (3R)-3-Hydroxybutanoyl-[acyl-carrier protein] <=> But-2-enoyl-[acyl-carrier protein]. (3R)-3-Hydroxybutanoyl-[acyl-carrier protein] <=> But-2-enoyl-[acyl-carrier protein] + H2O (R04428, EC 4.2.1.59). Catalysed by 3-hydroxyacyl-[acyl-carrier-protein] dehydratase: fabZ (GL174_07235).
4. But-2-enoyl-[acyl-carrier protein] <=> Butyryl-[acp]. Butyryl-[acp] + NAD+ <=> But-2-enoyl-[acyl-carrier protein] + NADH + H+ (R04429, EC 1.3.1.9). Catalysed by enoyl-[acyl-carrier protein] reductase I: fabI (GL174_09285). Alternatively: Butyryl-[acp] + NADP+ <=> But-2-enoyl-[acyl-carrier protein] + NADPH + H+ (R04430, EC 1.3.1.10). Catalysed by enoyl-[acyl-carrier protein] reductase I: fabI.
5. Butyryl-[acp] + Malonyl-[acyl-carrier protein] <=> 3-Oxohexanoyl-[acp]. Butyryl-[acp] + Malonyl-[acyl-carrier protein] <=> 3-Oxohexanoyl-[acp] + CO2 + Acyl-carrier protein (R04952, EC 2.3.1.179). Catalysed by 3-oxoacyl-[acyl-carrier-protein] synthase II: fabF.
6. 3-Oxohexanoyl-[acp] <=> (3R)-3-Hydroxyhexanoyl-[acyl-carrier protein]. (3R)-3-Hydroxyhexanoyl-[acyl-carrier protein] + NADP+ <=> 3-Oxohexanoyl-[acp] + NADPH + H+ (R04953, EC 1.1.1.100). Catalysed by 3-oxoacyl-[acyl-carrier protein] reductase: GL174_19625.
7. (3R)-3-Hydroxyhexanoyl-[acyl-carrier protein] <=> trans-Hex-2-enoyl-[acp]. (3R)-3-Hydroxyhexanoyl-[acyl-carrier protein] <=> trans-Hex-2-enoyl-[acp] + H2O (R04954, EC 4.2.1.59). Catalysed by 3-hydroxyacyl-[acyl-carrier-protein] dehydratase: fabZ.
8. trans-Hex-2-enoyl-[acp] <=> Hexanoyl-[acp]. Hexanoyl-[acp] + NAD+ <=> trans-Hex-2-enoyl-[acp] + NADH + H+ (R04955, EC 1.3.1.9). Catalysed by enoyl-[acyl-carrier protein] reductase I: fabI. Alternatively: Hexanoyl-[acp] + NADP+ <=> trans-Hex-2-enoyl-[acp] + NADPH + H+ (R04956, EC 1.3.1.10). Catalysed by enoyl-[acyl-carrier protein] reductase I: fabI.
9. Hexanoyl-[acp] + Malonyl-[acyl-carrier protein] <=> 3-Oxooctanoyl-[acp]. Hexanoyl-[acp] + Malonyl-[acyl-carrier protein] <=> 3-Oxooctanoyl-[acp] + CO2 + Acyl-carrier protein (R04957, EC 2.3.1.179). Catalysed by 3-oxoacyl-[acyl-carrier-protein] synthase II: fabF.
10. 3-Oxooctanoyl-[acp] <=> (3R)-3-Hydroxyoctanoyl-[acyl-carrier protein]. (3R)-3-Hydroxyoctanoyl-[acyl-carrier protein] + NADP+ <=> 3-Oxooctanoyl-[acp] + NADPH + H+ (R04536, EC 1.1.1.100). Catalysed by 3-oxoacyl-[acyl-carrier protein] reductase: GL174_19625.
11. (3R)-3-Hydroxyoctanoyl-[acyl-carrier protein] <=> trans-Oct-2-enoyl-[acp]. (3R)-3-Hydroxyoctanoyl-[acyl-carrier protein] <=> trans-Oct-2-enoyl-[acp] + H2O (R04537, EC 4.2.1.59). Catalysed by 3-hydroxyacyl-[acyl-carrier-protein] dehydratase: fabZ.
12. trans-Oct-2-enoyl-[acp] <=> Octanoyl-[acp]. Octanoyl-[acp] + NAD+ <=> trans-Oct-2-enoyl-[acp] + NADH + H+ (R04958, EC 1.3.1.9). Catalysed by enoyl-[acyl-carrier protein] reductase I: fabI. Alternatively: Octanoyl-[acp] + NADP+ <=> trans-Oct-2-enoyl-[acp] + NADPH + H+ (R04959, EC 1.3.1.10). Catalysed by enoyl-[acyl-carrier protein] reductase I: fabI.
13. Octanoyl-[acp] + Malonyl-[acyl-carrier protein] <=> 3-Oxodecanoyl-[acp]. Octanoyl-[acp] + Malonyl-[acyl-carrier protein] <=> 3-Oxodecanoyl-[acp] + CO2 + Acyl-carrier protein (R04960, EC 2.3.1.179). Catalysed by 3-oxoacyl-[acyl-carrier-protein] synthase II: fabF.
14. 3-Oxodecanoyl-[acp] <=> (3R)-3-Hydroxydecanoyl-[acyl-carrier protein]. (3R)-3-Hydroxydecanoyl-[acyl-carrier protein] + NADP+ <=> 3-Oxodecanoyl-[acp] + NADPH (R04534, EC 1.1.1.100). Catalysed by 3-oxoacyl-[acyl-carrier protein] reductase: GL174_19625.
15. (3R)-3-Hydroxydecanoyl-[acyl-carrier protein] <=> trans-Dec-2-enoyl-[acp]. (3R)-3-Hydroxydecanoyl-[acyl-carrier protein] <=> trans-Dec-2-enoyl-[acp] + H2O (R04535, EC 4.2.1.59). Catalysed by 3-hydroxyacyl-[acyl-carrier-protein] dehydratase: fabZ.
16. trans-Dec-2-enoyl-[acp] <=> Decanoyl-[acp]. Decanoyl-[acp] + NAD+ <=> trans-Dec-2-enoyl-[acp] + NADH + H+ (R04961, EC 1.3.1.9). Catalysed by enoyl-[acyl-carrier protein] reductase I: fabI. Alternatively: Decanoyl-[acp] + NADP+ <=> trans-Dec-2-enoyl-[acp] + NADPH + H+ (R04962, EC 1.3.1.10). Catalysed by enoyl-[acyl-carrier protein] reductase I: fabI.
17. Decanoyl-[acp] + Malonyl-[acyl-carrier protein] <=> 3-Oxododecanoyl-[acp]. Decanoyl-[acp] + Malonyl-[acyl-carrier protein] <=> 3-Oxododecanoyl-[acp] + CO2 + Acyl-carrier protein (R04963, EC 2.3.1.179). Catalysed by 3-oxoacyl-[acyl-carrier-protein] synthase II: fabF.
18. 3-Oxododecanoyl-[acp] <=> (3R)-3-Hydroxydodecanoyl-[acyl-carrier protein]. (3R)-3-Hydroxydodecanoyl-[acyl-carrier protein] + NADP+ <=> 3-Oxododecanoyl-[acp] + NADPH + H+ (R04964, EC 1.1.1.100). Catalysed by 3-oxoacyl-[acyl-carrier protein] reductase: GL174_19625.
19. (3R)-3-Hydroxydodecanoyl-[acyl-carrier protein] <=> trans-Dodec-2-enoyl-[acp]. (3R)-3-Hydroxydodecanoyl-[acyl-carrier protein] <=> trans-Dodec-2-enoyl-[acp] + H2O (R04965, EC 4.2.1.59). Catalysed by 3-hydroxyacyl-[acyl-carrier-protein] dehydratase: fabZ.
20. trans-Dodec-2-enoyl-[acp] <=> Dodecanoyl-[acyl-carrier protein]. Dodecanoyl-[acyl-carrier protein] + NAD+ <=> trans-Dodec-2-enoyl-[acp] + NADH + H+ (R04724, EC 1.3.1.9). Catalysed by enoyl-[acyl-carrier protein] reductase I: fabI. Alternatively: Dodecanoyl-[acyl-carrier protein] + NADP+ <=> trans-Dodec-2-enoyl-[acp] + NADPH + H+ (R04725, EC 1.3.1.10). Catalysed by enoyl-[acyl-carrier protein] reductase I: fabI.
21. Dodecanoyl-[acyl-carrier protein] + Malonyl-[acyl-carrier protein] <=> 3-Oxotetradecanoyl-[acp]. Dodecanoyl-[acyl-carrier protein] + Malonyl-[acyl-carrier protein] <=> 3-Oxotetradecanoyl-[acp] + CO2 + Acyl-carrier protein (R04726, EC 2.3.1.179). Catalysed by 3-oxoacyl-[acyl-carrier-protein] synthase II: fabF.
22. 3-Oxotetradecanoyl-[acp] <=> (3R)-3-Hydroxytetradecanoyl-[acyl-carrier protein]. (3R)-3-Hydroxytetradecanoyl-[acyl-carrier protein] + NADP+ <=> 3-Oxotetradecanoyl-[acp] + NADPH + H+ (R04566, EC 1.1.1.100). Catalysed by 3-oxoacyl-[acyl-carrier protein] reductase: GL174_19625.
23. (3R)-3-Hydroxytetradecanoyl-[acyl-carrier protein] <=> trans-Tetradec-2-enoyl-[acp]. (3R)-3-Hydroxytetradecanoyl-[acyl-carrier protein] <=> trans-Tetradec-2-enoyl-[acp] + H2O (R04568, EC 4.2.1.59). Catalysed by 3-hydroxyacyl-[acyl-carrier-protein] dehydratase: fabZ.
24. trans-Tetradec-2-enoyl-[acp] <=> Tetradecanoyl-[acp]. Tetradecanoyl-[acp] + NAD+ <=> trans-Tetradec-2-enoyl-[acp] + NADH + H+ (R04966, EC 1.3.1.9). Catalysed by enoyl-[acyl-carrier protein] reductase I: fabI. Alternatively: Tetradecanoyl-[acp] + NADP+ <=> trans-Tetradec-2-enoyl-[acp] + NADPH + H+ (R04967, EC 1.3.1.10). Catalysed by enoyl-[acyl-carrier protein] reductase I: fabI.
25. Tetradecanoyl-[acp] + Malonyl-[acyl-carrier protein] <=> 3-Oxohexadecanoyl-[acp]. Tetradecanoyl-[acp] + Malonyl-[acyl-carrier protein] <=> 3-Oxohexadecanoyl-[acp] + CO2 + Acyl-carrier protein (R04968, EC 2.3.1.179). Catalysed by 3-oxoacyl-[acyl-carrier-protein] synthase II: fabF.
26. 3-Oxohexadecanoyl-[acp] <=> (3R)-3-Hydroxypalmitoyl-[acyl-carrier protein]. (3R)-3-Hydroxypalmitoyl-[acyl-carrier protein] + NADP+ <=> 3-Oxohexadecanoyl-[acp] + NADPH + H+ (R04543, EC 1.1.1.100). Catalysed by 3-oxoacyl-[acyl-carrier protein] reductase: GL174_19625.
27. (3R)-3-Hydroxypalmitoyl-[acyl-carrier protein] <=> trans-Hexadec-2-enoyl-[acp]. (3R)-3-Hydroxypalmitoyl-[acyl-carrier protein] <=> trans-Hexadec-2-enoyl-[acp] + H2O (R04544, EC 4.2.1.59). Catalysed by 3-hydroxyacyl-[acyl-carrier-protein] dehydratase: fabZ.
28. trans-Hexadec-2-enoyl-[acp] <=> Hexadecanoyl-[acp]. Hexadecanoyl-[acp] + NAD+ <=> trans-Hexadec-2-enoyl-[acp] + NADH + H+ (R04969, EC 1.3.1.9). Catalysed by enoyl-[acyl-carrier protein] reductase I: fabI. Alternatively: Hexadecanoyl-[acp] + NADP+ <=> trans-Hexadec-2-enoyl-[acp] + NADPH + H+ (R04970, EC 1.3.1.10). Catalysed by enoyl-[acyl-carrier protein] reductase I: fabI.

[beta-Oxidation (module M00087, complete in this genome)]
1. Palmitoyl-CoA <=> trans-Hexadec-2-enoyl-CoA. Palmitoyl-CoA + FAD <=> trans-Hexadec-2-enoyl-CoA + FADH2 (R01279, EC 1.3.8.7). Catalysed by acyl-CoA dehydrogenase: GL174_15535.
2. trans-Hexadec-2-enoyl-CoA <=> (S)-3-Hydroxyhexadecanoyl-CoA. Reaction R04738.
3. (S)-3-Hydroxyhexadecanoyl-CoA <=> 3-Oxopalmitoyl-CoA. (S)-3-Hydroxyhexadecanoyl-CoA + NAD+ <=> 3-Oxopalmitoyl-CoA + NADH + H+ (R04737, EC 1.1.1.35). Catalysed by 3-hydroxyacyl-CoA dehydrogenase: GL174_15530.
4. 3-Oxopalmitoyl-CoA <=> Tetradecanoyl-CoA + Acetyl-CoA. Reaction R03991.
5. Tetradecanoyl-CoA <=> trans-Tetradec-2-enoyl-CoA. Tetradecanoyl-CoA + FAD <=> trans-Tetradec-2-enoyl-CoA + FADH2 (R03990, EC 1.3.8.7). Catalysed by acyl-CoA dehydrogenase: GL174_15535.
6. trans-Tetradec-2-enoyl-CoA <=> (S)-3-Hydroxytetradecanoyl-CoA. Reaction R04740.
7. (S)-3-Hydroxytetradecanoyl-CoA <=> 3-Oxotetradecanoyl-CoA. (S)-3-Hydroxytetradecanoyl-CoA + NAD+ <=> 3-Oxotetradecanoyl-CoA + NADH (R04739, EC 1.1.1.35). Catalysed by 3-hydroxyacyl-CoA dehydrogenase: GL174_15530.
8. 3-Oxotetradecanoyl-CoA <=> Lauroyl-CoA + Acetyl-CoA. Reaction R03858.
9. Lauroyl-CoA <=> 2-trans-Dodecenoyl-CoA. Lauroyl-CoA + FAD <=> 2-trans-Dodecenoyl-CoA + FADH2 (R03857, EC 1.3.8.7). Catalysed by acyl-CoA dehydrogenase: GL174_15535.
10. 2-trans-Dodecenoyl-CoA <=> (S)-3-Hydroxydodecanoyl-CoA. Reaction R04170.
11. (S)-3-Hydroxydodecanoyl-CoA <=> 3-Oxododecanoyl-CoA. (S)-3-Hydroxydodecanoyl-CoA + NAD+ <=> 3-Oxododecanoyl-CoA + NADH + H+ (R04741, EC 1.1.1.35). Catalysed by 3-hydroxyacyl-CoA dehydrogenase: GL174_15530.
12. 3-Oxododecanoyl-CoA <=> Decanoyl-CoA + Acetyl-CoA. Reaction R04742.
13. Decanoyl-CoA <=> trans-Dec-2-enoyl-CoA. Decanoyl-CoA + FAD <=> trans-Dec-2-enoyl-CoA + FADH2 (R04754, EC 1.3.8.7). Catalysed by acyl-CoA dehydrogenase: GL174_15535.
14. trans-Dec-2-enoyl-CoA <=> (S)-Hydroxydecanoyl-CoA. Reaction R04744.
15. (S)-Hydroxydecanoyl-CoA <=> 3-Oxodecanoyl-CoA. (S)-Hydroxydecanoyl-CoA + NAD+ <=> 3-Oxodecanoyl-CoA + NADH + H+ (R04743, EC 1.1.1.35). Catalysed by 3-hydroxyacyl-CoA dehydrogenase: GL174_15530.
16. 3-Oxodecanoyl-CoA <=> Octanoyl-CoA + Acetyl-CoA. Reaction R03778.
17. Octanoyl-CoA <=> trans-Oct-2-enoyl-CoA. Octanoyl-CoA + FAD <=> trans-Oct-2-enoyl-CoA + FADH2 (R03777, EC 1.3.8.7). Catalysed by acyl-CoA dehydrogenase: GL174_15535.
18. trans-Oct-2-enoyl-CoA <=> (S)-3-Hydroxyoctanoyl-CoA. Reaction R04746.
19. (S)-3-Hydroxyoctanoyl-CoA <=> 3-Oxooctanoyl-CoA. (S)-3-Hydroxyoctanoyl-CoA + NAD+ <=> 3-Oxooctanoyl-CoA + NADH + H+ (R04745, EC 1.1.1.35). Catalysed by 3-hydroxyacyl-CoA dehydrogenase: GL174_15530.
20. 3-Oxooctanoyl-CoA <=> Hexanoyl-CoA + Acetyl-CoA. Reaction R04747.
21. Hexanoyl-CoA <=> trans-Hex-2-enoyl-CoA. Hexanoyl-CoA + FAD <=> trans-Hex-2-enoyl-CoA + FADH2 (R04751, EC 1.3.8.7). Catalysed by acyl-CoA dehydrogenase: GL174_15535.
22. trans-Hex-2-enoyl-CoA <=> (S)-Hydroxyhexanoyl-CoA. Reaction R04749.
23. (S)-Hydroxyhexanoyl-CoA <=> 3-Oxohexanoyl-CoA. (S)-Hydroxyhexanoyl-CoA + NAD+ <=> 3-Oxohexanoyl-CoA + NADH + H+ (R04748, EC 1.1.1.35). Catalysed by 3-hydroxyacyl-CoA dehydrogenase: GL174_15530.
24. 3-Oxohexanoyl-CoA <=> Butanoyl-CoA + Acetyl-CoA. Acetyl-CoA + Butanoyl-CoA <=> CoA + 3-Oxohexanoyl-CoA (R01177, EC 2.3.1.9). Catalysed by acetyl-CoA C-acetyltransferase: GL174_06330, GL174_14715.
25. Butanoyl-CoA <=> Crotonoyl-CoA. Butanoyl-CoA + FAD <=> FADH2 + Crotonoyl-CoA (R01175, EC 1.3.8.7). Catalysed by acyl-CoA dehydrogenase: GL174_15535.
26. Crotonoyl-CoA <=> (S)-3-Hydroxybutanoyl-CoA. Reaction R03026.
27. (S)-3-Hydroxybutanoyl-CoA <=> Acetoacetyl-CoA. (S)-3-Hydroxybutanoyl-CoA + NAD+ <=> Acetoacetyl-CoA + NADH + H+ (R01975, EC 1.1.1.35). Catalysed by 3-hydroxyacyl-CoA dehydrogenase: GL174_15530.
28. Acetoacetyl-CoA <=> Acetyl-CoA. 2 Acetyl-CoA <=> CoA + Acetoacetyl-CoA (R00238, EC 2.3.1.9). Catalysed by acetyl-CoA C-acetyltransferase: GL174_06330, GL174_14715.

[Valine/isoleucine biosynthesis, pyruvate => valine / 2-oxobutanoate => isoleucine (module M00019, complete in this genome)]
1. Pyruvate <=> (S)-2-Acetolactate. (S)-2-Acetolactate + CO2 <=> 2 Pyruvate (R00226, EC 2.2.1.6). Catalysed by acetolactate synthase I/III small subunit: ilvN (GL174_16455).
2. (S)-2-Acetolactate <=> 3-Hydroxy-3-methyl-2-oxobutanoic acid (R05071, EC 1.1.1.86). Catalysed by ketol-acid reductoisomerase: ilvC (GL174_16460).
3. 3-Hydroxy-3-methyl-2-oxobutanoic acid => (R)-2,3-Dihydroxy-3-methylbutanoate. (R)-2,3-Dihydroxy-3-methylbutanoate + NADP+ <=> 3-Hydroxy-3-methyl-2-oxobutanoic acid + NADPH + H+ (R04440, EC 1.1.1.86). Catalysed by ketol-acid reductoisomerase: ilvC.
  Alternative to steps 2-3: (S)-2-Acetolactate => (R)-2,3-Dihydroxy-3-methylbutanoate. (R)-2,3-Dihydroxy-3-methylbutanoate + NADP+ <=> (S)-2-Acetolactate + NADPH + H+ (R04439, EC 1.1.1.86). Catalysed by ketol-acid reductoisomerase: ilvC.
4. (R)-2,3-Dihydroxy-3-methylbutanoate <=> 3-Methyl-2-oxobutanoic acid. (R)-2,3-Dihydroxy-3-methylbutanoate <=> 3-Methyl-2-oxobutanoic acid + H2O (R04441, EC 4.2.1.9). Catalysed by dihydroxy-acid dehydratase: ilvD (GL174_18000).
5. 3-Methyl-2-oxobutanoic acid <=> L-Valine. Reaction R01214.
6. New starting compound: 2-Oxobutanoate <=> (S)-2-Aceto-2-hydroxybutanoate. Pyruvate + 2-Oxobutanoate <=> (S)-2-Aceto-2-hydroxybutanoate + CO2 (R08648, EC 2.2.1.6). Catalysed by acetolactate synthase I/III small subunit: ilvN.
7. (S)-2-Aceto-2-hydroxybutanoate <=> (R)-3-Hydroxy-3-methyl-2-oxopentanoate (R05069, EC 1.1.1.86). Catalysed by ketol-acid reductoisomerase: ilvC.
8. (R)-3-Hydroxy-3-methyl-2-oxopentanoate => (R)-2,3-Dihydroxy-3-methylpentanoate. (R)-2,3-Dihydroxy-3-methylpentanoate + NADP+ <=> (R)-3-Hydroxy-3-methyl-2-oxopentanoate + NADPH + H+ (R05068, EC 1.1.1.86). Catalysed by ketol-acid reductoisomerase: ilvC.
9. (R)-2,3-Dihydroxy-3-methylpentanoate <=> (S)-3-Methyl-2-oxopentanoic acid. (R)-2,3-Dihydroxy-3-methylpentanoate <=> (S)-3-Methyl-2-oxopentanoic acid + H2O (R05070, EC 4.2.1.9). Catalysed by dihydroxy-acid dehydratase: ilvD.
10. (S)-3-Methyl-2-oxopentanoic acid <=> L-Isoleucine. Reaction R02199.

[Histidine biosynthesis, PRPP => histidine (module M00026, complete in this genome)]
1. 5-Phospho-alpha-D-ribose 1-diphosphate <=> 1-(5-Phospho-D-ribosyl)-ATP. 1-(5-Phospho-D-ribosyl)-ATP + Diphosphate <=> ATP + 5-Phospho-alpha-D-ribose 1-diphosphate (R01071, EC 2.4.2.17). Catalysed by ATP phosphoribosyltransferase regulatory subunit: GL174_09340.
2. 1-(5-Phospho-D-ribosyl)-ATP <=> Phosphoribosyl-AMP. 1-(5-Phospho-D-ribosyl)-ATP + H2O <=> Phosphoribosyl-AMP + Diphosphate (R04035, EC 3.6.1.31). Catalysed by phosphoribosyl-ATP pyrophosphohydrolase: GL174_13595.
3. Phosphoribosyl-AMP <=> 5-(5-Phospho-D-ribosylaminoformimino)-1-(5-phosphoribosyl)-imidazole-4-carboxamide. Phosphoribosyl-AMP + H2O <=> 5-(5-Phospho-D-ribosylaminoformimino)-1-(5-phosphoribosyl)-imidazole-4-carboxamide (R04037, EC 3.5.4.19). Catalysed by phosphoribosyl-AMP cyclohydrolase: hisI (GL174_17200).
4. 5-(5-Phospho-D-ribosylaminoformimino)-1-(5-phosphoribosyl)-imidazole-4-carboxamide <=> N-(5'-Phospho-D-1'-ribulosylformimino)-5-amino-1-(5''-phospho-D-ribosyl)-4-imidazolecarboxamide (R04640, EC 5.3.1.16). Catalysed by phosphoribosylformimino-5-aminoimidazole carboxamide ribotide isomerase: hisA (GL174_13605).
5. N-(5'-Phospho-D-1'-ribulosylformimino)-5-amino-1-(5''-phospho-D-ribosyl)-4-imidazolecarboxamide <=> D-erythro-1-(Imidazol-4-yl)glycerol 3-phosphate. N-(5'-Phospho-D-1'-ribulosylformimino)-5-amino-1-(5''-phospho-D-ribosyl)-4-imidazolecarboxamide + L-Glutamine <=> D-erythro-1-(Imidazol-4-yl)glycerol 3-phosphate + 1-(5'-Phosphoribosyl)-5-amino-4-imidazolecarboxamide + L-Glutamate (R04558, EC 4.3.2.10). Catalysed by imidazole glycerol-phosphate synthase subunit HisF: hisF (GL174_13600); imidazole glycerol-phosphate synthase subunit HisH: hisH (GL174_13610).
6. D-erythro-1-(Imidazol-4-yl)glycerol 3-phosphate <=> 3-(Imidazol-4-yl)-2-oxopropyl phosphate. D-erythro-1-(Imidazol-4-yl)glycerol 3-phosphate <=> 3-(Imidazol-4-yl)-2-oxopropyl phosphate + H2O (R03457, EC 4.2.1.19). Catalysed by imidazoleglycerol-phosphate dehydratase: hisB (GL174_13615).
7. 3-(Imidazol-4-yl)-2-oxopropyl phosphate <=> L-Histidinol phosphate. Reaction R03243.
8. L-Histidinol phosphate <=> L-Histidinol. Reaction R03013.
9. L-Histidinol <=> L-Histidinal. L-Histidinol + NAD+ <=> L-Histidinal + NADH + H+ (R03012, EC 1.1.1.23). Catalysed by histidinol dehydrogenase: hisD (GL174_11160).
10. L-Histidinal <=> L-Histidine. L-Histidinal + H2O + NAD+ <=> L-Histidine + NADH + H+ (R01163, EC 1.1.1.23). Catalysed by histidinol dehydrogenase: hisD.

[De novo purine biosynthesis, PRPP + glutamine => IMP (module M00048, complete in this genome)]
1. 5-Phospho-alpha-D-ribose 1-diphosphate + L-Glutamine <=> 5-Phosphoribosylamine. Reaction R01072.
2. 5-Phosphoribosylamine <=> 5'-Phosphoribosylglycinamide. ATP + 5-Phosphoribosylamine + Glycine <=> ADP + Orthophosphate + 5'-Phosphoribosylglycinamide (R04144, EC 6.3.4.13). Catalysed by phosphoribosylamine---glycine ligase: purD (GL174_11640).
3. 5'-Phosphoribosylglycinamide <=> 5'-Phosphoribosyl-N-formylglycinamide. Reaction R04325 or R06974.
4. 5'-Phosphoribosyl-N-formylglycinamide <=> 2-(Formamido)-N1-(5'-phosphoribosyl)acetamidine. ATP + 5'-Phosphoribosyl-N-formylglycinamide + L-Glutamine + H2O <=> ADP + Orthophosphate + 2-(Formamido)-N1-(5'-phosphoribosyl)acetamidine + L-Glutamate (R04463, EC 6.3.5.3). Catalysed by phosphoribosylformylglycinamidine synthase subunit PurS: purS (GL174_17425); phosphoribosylformylglycinamidine synthase subunit PurQ / glutaminase: purQ (GL174_17430); phosphoribosylformylglycinamidine synthase subunit PurL: purL (GL174_07150).
5. 2-(Formamido)-N1-(5'-phosphoribosyl)acetamidine <=> Aminoimidazole ribotide. Reaction R04208.
6. Aminoimidazole ribotide <=> 5-Carboxyamino-1-(5-phospho-D-ribosyl)imidazole. ATP + Aminoimidazole ribotide + HCO3- <=> ADP + Orthophosphate + 5-Carboxyamino-1-(5-phospho-D-ribosyl)imidazole (R07404, EC 6.3.4.18). Catalysed by 5-(carboxyamino)imidazole ribonucleotide synthase: GL174_06700.
7. 5-Carboxyamino-1-(5-phospho-D-ribosyl)imidazole <=> 1-(5-Phospho-D-ribosyl)-5-amino-4-imidazolecarboxylate (R07405, EC 5.4.99.18). Catalysed by 5-(carboxyamino)imidazole ribonucleotide mutase: purE (GL174_06705).
8. 1-(5-Phospho-D-ribosyl)-5-amino-4-imidazolecarboxylate <=> 1-(5'-Phosphoribosyl)-5-amino-4-(N-succinocarboxamide)-imidazole. Reaction R04591.
9. 1-(5'-Phosphoribosyl)-5-amino-4-(N-succinocarboxamide)-imidazole <=> 1-(5'-Phosphoribosyl)-5-amino-4-imidazolecarboxamide. 1-(5'-Phosphoribosyl)-5-amino-4-(N-succinocarboxamide)-imidazole <=> Fumarate + 1-(5'-Phosphoribosyl)-5-amino-4-imidazolecarboxamide (R04559, EC 4.3.2.2). Catalysed by adenylosuccinate lyase: GL174_03455.
10. 1-(5'-Phosphoribosyl)-5-amino-4-imidazolecarboxamide <=> 1-(5'-Phosphoribosyl)-5-formamido-4-imidazolecarboxamide. 10-Formyltetrahydrofolate + 1-(5'-Phosphoribosyl)-5-amino-4-imidazolecarboxamide <=> Tetrahydrofolate + 1-(5'-Phosphoribosyl)-5-formamido-4-imidazolecarboxamide (R04560, EC 2.1.2.3). Catalysed by phosphoribosylaminoimidazolecarboxamide formyltransferase / IMP cyclohydrolase: purH (GL174_11325).
11. 1-(5'-Phosphoribosyl)-5-formamido-4-imidazolecarboxamide <=> IMP. IMP + H2O <=> 1-(5'-Phosphoribosyl)-5-formamido-4-imidazolecarboxamide (R01127, EC 3.5.4.10). Catalysed by phosphoribosylaminoimidazolecarboxamide formyltransferase / IMP cyclohydrolase: purH.

[UDP-MurNAc biosynthesis, Fru-6P => UDP-MurNAc (module M00995, complete in this genome)]
1. D-Fructose 6-phosphate <=> D-Glucosamine 6-phosphate. L-Glutamine + D-Fructose 6-phosphate <=> L-Glutamate + D-Glucosamine 6-phosphate (R00768, EC 2.6.1.16). Catalysed by glutamine---fructose-6-phosphate transaminase (isomerizing): glmS (GL174_07320).
2. D-Glucosamine 6-phosphate <=> alpha-D-Glucosamine 1-phosphate. alpha-D-Glucosamine 1-phosphate <=> D-Glucosamine 6-phosphate (R02060, EC 5.4.2.10). Catalysed by phosphoglucosamine mutase: GL174_07530.
3. alpha-D-Glucosamine 1-phosphate <=> N-Acetyl-alpha-D-glucosamine 1-phosphate. Acetyl-CoA + alpha-D-Glucosamine 1-phosphate <=> CoA + N-Acetyl-alpha-D-glucosamine 1-phosphate (R05332, EC 2.3.1.157). Catalysed by bifunctional UDP-N-acetylglucosamine pyrophosphorylase / glucosamine-1-phosphate N-acetyltransferase: glmU (GL174_07330).
4. N-Acetyl-alpha-D-glucosamine 1-phosphate <=> UDP-N-acetyl-alpha-D-glucosamine. UTP + N-Acetyl-alpha-D-glucosamine 1-phosphate <=> Diphosphate + UDP-N-acetyl-alpha-D-glucosamine (R00416, EC 2.7.7.23). Catalysed by bifunctional UDP-N-acetylglucosamine pyrophosphorylase / glucosamine-1-phosphate N-acetyltransferase: glmU.
5. UDP-N-acetyl-alpha-D-glucosamine <=> UDP-N-acetyl-3-(1-carboxyvinyl)-D-glucosamine. Phosphoenolpyruvate + UDP-N-acetyl-alpha-D-glucosamine <=> UDP-N-acetyl-3-(1-carboxyvinyl)-D-glucosamine + Orthophosphate (R00660, EC 2.5.1.7). Catalysed by UDP-N-acetylglucosamine 1-carboxyvinyltransferase: murA (GL174_08845).
6. UDP-N-acetyl-3-(1-carboxyvinyl)-D-glucosamine <=> UDP-N-acetylmuramate. UDP-N-acetylmuramate + NAD+ <=> UDP-N-acetyl-3-(1-carboxyvinyl)-D-glucosamine + NADH + H+ (R03191, EC 1.3.1.98). Catalysed by UDP-N-acetylmuramate dehydrogenase: murB (GL174_02210). Alternatively: UDP-N-acetylmuramate + NADP+ <=> UDP-N-acetyl-3-(1-carboxyvinyl)-D-glucosamine + NADPH + H+ (R03192, EC 1.3.1.98). Catalysed by UDP-N-acetylmuramate dehydrogenase: murB.

[Citrate cycle, second carbon oxidation, 2-oxoglutarate => oxaloacetate (module M00011, complete in this genome)]
1. 2-Oxoglutarate + Enzyme N6-(lipoyl)lysine => [Dihydrolipoyllysine-residue succinyltransferase] S-succinyldihydrolipoyllysine. 2-Oxoglutarate + Thiamin diphosphate <=> 3-Carboxy-1-hydroxypropyl-ThPP + CO2 (R00621, EC 1.2.4.2). Catalysed by 2-oxoglutarate dehydrogenase E1 component: GL174_07355. Then: 3-Carboxy-1-hydroxypropyl-ThPP + Enzyme N6-(lipoyl)lysine <=> [Dihydrolipoyllysine-residue succinyltransferase] S-succinyldihydrolipoyllysine + Thiamin diphosphate (R03316, EC 1.2.4.2). Catalysed by 2-oxoglutarate dehydrogenase E1 component: GL174_07355. Alternatively: 2-Oxoglutarate + Enzyme N6-(lipoyl)lysine <=> [Dihydrolipoyllysine-residue succinyltransferase] S-succinyldihydrolipoyllysine + CO2 (R01700, EC 1.2.4.2). Catalysed by 2-oxoglutarate dehydrogenase E1 component: GL174_07355.
2. [Dihydrolipoyllysine-residue succinyltransferase] S-succinyldihydrolipoyllysine => Succinyl-CoA + Enzyme N6-(dihydrolipoyl)lysine. Succinyl-CoA + Enzyme N6-(dihydrolipoyl)lysine <=> CoA + [Dihydrolipoyllysine-residue succinyltransferase] S-succinyldihydrolipoyllysine (R02570, EC 2.3.1.61). Catalysed by 2-oxoglutarate dehydrogenase E2 component (dihydrolipoamide succinyltransferase): odhB (GL174_07350).
3. Enzyme N6-(dihydrolipoyl)lysine <=> Enzyme N6-(lipoyl)lysine. Enzyme N6-(dihydrolipoyl)lysine + NAD+ <=> Enzyme N6-(lipoyl)lysine + NADH + H+ (R07618, EC 1.8.1.4). Catalysed by dihydrolipoyl dehydrogenase: lpdA (GL174_04315), lpdA (GL174_21380).
4. Succinyl-CoA <=> Succinate. ATP + Succinate + CoA <=> ADP + Orthophosphate + Succinyl-CoA (R00405, EC 6.2.1.5). Catalysed by succinyl-CoA synthetase alpha subunit: sucD (GL174_07360); succinyl-CoA synthetase beta subunit: sucC (GL174_02680).
5. Succinate <=> Fumarate. Quinone + Succinate <=> Hydroquinone + Fumarate (R02164, EC 1.3.5.1). Catalysed by succinate dehydrogenase iron-sulfur subunit: sdhB (GL174_07380); succinate dehydrogenase cytochrome b subunit: sdhC (GL174_00695); succinate dehydrogenase membrane anchor subunit: sdhD (GL174_00700).
6. Fumarate <=> (S)-Malate. (S)-Malate <=> Fumarate + H2O (R01082, EC 4.2.1.2). Catalysed by fumarate hydratase, class I: GL174_11060; fumarate hydratase, class II: fumC (GL174_13625).
7. (S)-Malate <=> Oxaloacetate. (S)-Malate + NAD+ <=> Oxaloacetate + NADH + H+ (R00342, EC 1.1.1.37). Catalysed by malate dehydrogenase: mdh (GL174_07365).

[Glyoxylate cycle (module M00012, complete in this genome)]
1. Acetyl-CoA + Oxaloacetate <=> Citrate. Reaction R00351.
2. Citrate <=> cis-Aconitate. Citrate <=> cis-Aconitate + H2O (R01325, EC 4.2.1.3). Catalysed by aconitate hydratase A / 2-methylisocitrate dehydratase: acnA (GL174_06815).
3. cis-Aconitate <=> Isocitrate. Isocitrate <=> cis-Aconitate + H2O (R01900, EC 4.2.1.3). Catalysed by aconitate hydratase A / 2-methylisocitrate dehydratase: acnA.
4. Isocitrate <=> Glyoxylate. Reaction R00479.
5. Acetyl-CoA + Glyoxylate <=> (S)-Malate. (S)-Malate + CoA <=> Acetyl-CoA + H2O + Glyoxylate (R00472, EC 2.3.3.9). Catalysed by malate synthase: GL174_17155.
6. (S)-Malate <=> Oxaloacetate. Reaction R00342 (mdh), as in step 7 of module M00011.

[Glycolysis, core module involving three-carbon compounds (module M00002, complete in this genome)]
1. Glycerone phosphate <=> D-Glyceraldehyde 3-phosphate. Reaction R01015.
2. D-Glyceraldehyde 3-phosphate <=> 3-Phospho-D-glyceroyl phosphate. D-Glyceraldehyde 3-phosphate + Orthophosphate + NAD+ <=> 3-Phospho-D-glyceroyl phosphate + NADH + H+ (R01061, EC 1.2.1.12). Catalysed by glyceraldehyde 3-phosphate dehydrogenase (phosphorylating): gap (GL174_04055).
3. 3-Phospho-D-glyceroyl phosphate <=> 3-Phospho-D-glycerate. ATP + 3-Phospho-D-glycerate <=> ADP + 3-Phospho-D-glyceroyl phosphate (R01512, EC 2.7.2.3). Catalysed by phosphoglycerate kinase: pgk (GL174_04060).
4. 3-Phospho-D-glycerate <=> 2-Phospho-D-glycerate. 2-Phospho-D-glycerate <=> 3-Phospho-D-glycerate (R01518, EC 5.4.2.11). Catalysed by 2,3-bisphosphoglycerate-dependent phosphoglycerate mutase: gpmA (GL174_06710).
5. 2-Phospho-D-glycerate <=> Phosphoenolpyruvate. Reaction R00658.
6. Phosphoenolpyruvate <=> Pyruvate. ATP + Pyruvate <=> ADP + Phosphoenolpyruvate (R00200, EC 2.7.1.40). Catalysed by pyruvate kinase: pyk (GL174_00645).

[Pentose phosphate pathway, non-oxidative phase, fructose-6P => ribose-5P (module M00007, complete in this genome)]
1. D-Fructose 6-phosphate + D-Glyceraldehyde 3-phosphate <=> D-Erythrose 4-phosphate + D-Xylulose 5-phosphate (R01067, EC 2.2.1.1). Catalysed by transketolase: tkt (GL174_04050).
2. D-Erythrose 4-phosphate + D-Fructose 6-phosphate <=> Sedoheptulose 7-phosphate + D-Glyceraldehyde 3-phosphate. Sedoheptulose 7-phosphate + D-Glyceraldehyde 3-phosphate <=> D-Erythrose 4-phosphate + D-Fructose 6-phosphate (R08575, EC 2.2.1.2). Catalysed by transaldolase: fsa (GL174_07780).
3. Sedoheptulose 7-phosphate + D-Glyceraldehyde 3-phosphate <=> D-Ribose 5-phosphate + D-Xylulose 5-phosphate (R01641, EC 2.2.1.1). Catalysed by transketolase: tkt.
4. D-Xylulose 5-phosphate <=> D-Ribulose 5-phosphate. Reaction R01529.
5. D-Ribulose 5-phosphate <=> D-Ribose 5-phosphate. D-Ribose 5-phosphate <=> D-Ribulose 5-phosphate (R01056, EC 5.3.1.6). Catalysed by ribose 5-phosphate isomerase B: rpiB (GL174_04150).

[Biotin biosynthesis, pimeloyl-ACP/CoA => biotin (module M00123, complete in this genome)]
1. Pimeloyl-[acyl-carrier protein] <=> 8-Amino-7-oxononanoate. Pimeloyl-[acyl-carrier protein] + L-Alanine <=> 8-Amino-7-oxononanoate + Acyl-carrier protein + CO2 (R10124, EC 2.3.1.47). Catalysed by 8-amino-7-oxononanoate synthase: GL174_02285, GL174_10370.
2. New starting compound: Pimeloyl-CoA <=> 8-Amino-7-oxononanoate. Pimeloyl-CoA + L-Alanine <=> 8-Amino-7-oxononanoate + CoA + CO2 (R03210, EC 2.3.1.47). Catalysed by 8-amino-7-oxononanoate synthase: GL174_02285, GL174_10370.
3. 8-Amino-7-oxononanoate <=> 7,8-Diaminononanoate. Reaction R03231.
